Cardiolipin Biosynthesis CL(18:4(6Z,9Z,12Z,15Z)/16:0/18:1(9Z)/20:2(11Z,14Z)) (SMP0219109)

Organism: Homo sapiens
Category: Metabolite Pathway / Metabolic

Summary:
Cardiolipin (CL) is an important component of the inner mitochondrial membrane where it constitutes about 20% of the total lipid composition. It is essential for the optimal function of numerous enzymes that are involved in mitochondrial energy metabolism (Wikipedia). Cardiolipin biosynthesis occurs mainly in the mitochondria, but there also exists an alternative synthesis route for CDP-diacylglycerol that takes place in the endoplasmic reticulum. This second route may supplement this pathway. All membrane-localized enzymes are coloured dark green in the image. First, dihydroxyacetone phosphate (or glycerone phosphate) from glycolysis is used by the cytosolic enzyme glycerol-3-phosphate dehydrogenase [NAD(+)] to synthesize sn-glycerol 3-phosphate. Second, the mitochondrial outer membrane enzyme glycerol-3-phosphate acyltransferase esterifies an acyl-group to the sn-1 position of sn-glycerol 3-phosphate to form 1-acyl-sn-glycerol 3-phosphate (lysophosphatidic acid or LPA). Third, the enzyme 1-acyl-sn-glycerol-3-phosphate acyltransferase converts LPA into phosphatidic acid (PA or 1,2-diacyl-sn-glycerol 3-phosphate) by esterifying an acyl-group to the sn-2 position of the glycerol backbone. PA is then transferred to the inner mitochondrial membrane to continue cardiolipin synthesis. Fourth, magnesium-dependent phosphatidate cytidylyltransferase catalyzes the conversion of PA into CDP-diacylglycerol. Fifth, CDP-diacylglycerol--glycerol-3-phosphate 3-phosphatidyltransferase synthesizes phosphatidylglycerophosphate (PGP). Sixth, phosphatidylglycerophosphatase and protein-tyrosine phosphatase dephosphorylates PGP to form phosphatidylglycerol (PG). Last, cardiolipin synthase catalyzes the synthesis of cardiolipin by transferring a phosphatidyl group from a second CDP-diacylglycerol to PG. It requires a divalent metal cation cofactor.

Proteins:
Glycerol-3-phosphate dehydrogenase [NAD(+)], cytoplasmic (GPD1, P21695); 1-Acyl-sn-glycerol-3-phosphate acyltransferase epsilon (AGPAT5, Q9NUQ2); Phosphatidate cytidylyltransferase 2 (CDS2, O95674); CDP-diacylglycerol--glycerol-3-phosphate 3-phosphatidyltransferase, mitochondrial (PGS1, Q32NB8); Phosphatidylglycerophosphatase and protein-tyrosine phosphatase 1 (PTPMT1, Q8WUK0); Cardiolipin synthase (CRLS1, Q9UJA2); Glycerol-3-phosphate acyltransferase

Genes in the diagram:
GPAM

Metabolites:
Coenzyme A; Cytidine monophosphate; Cytidine triphosphate; Dihydroxyacetone phosphate; Glycerol 3-phosphate; Hydrogen Ion; LysoPA(18:4(6Z,9Z,12Z,15Z)/0:0); NAD; NADH; PA(18:4(6Z,9Z,12Z,15Z)/16:0); PG(16:0/16:0); Phosphate; Pyrophosphate; Stearidonoyl-CoA; Water

Reactions among these elements:
1. Dihydroxyacetone phosphate + NADH => Glycerol 3-phosphate + NAD; catalyst: Glycerol-3-phosphate dehydrogenase [NAD(+)], cytoplasmic (GPD1)
2. Stearidonoyl-CoA + Glycerol 3-phosphate => Coenzyme A + LysoPA(18:4(6Z,9Z,12Z,15Z)/0:0); catalyst: Glycerol-3-phosphate acyltransferase (GPAM)

References:
PMID 16678169, PMID 21173190, PMID 22409430, PMID 18238778, PMID 16460752, PMID 24549054, PMID 7772607, PMID 14702039, PMID 17974005